m9-EX_ttdca_e:3.19-myristic_acidContext_Model (extrevaro/e-merlin): Citric Acid Cycle
Organism: Pseudomonas putida KT2440
8 reactions and 15 genes.
The model file names no subsystems; reactions are grouped by the subsystem or pathway that their identifiers have in BiGG, VMH, KEGG or MetaCyc, so a group may be only a fragment of its pathway.

1. Fumarase (FUM), EC 4.2.1.2
   Fumarate + H2O <=> L-Malate  (cytosol)
   Genes: PP_0897 or PP_0944 or PP_1755

2. Malate dehydrogenase (MDH), EC 1.1.1.299, 1.1.1.37
   L-Malate + NAD+ <=> H+ + Oxaloacetate + NADH  (cytosol)
   Genes: PP_0654

3. Citrate synthase (CS), EC 2.3.3.1, 2.3.3.16, 2.3.3.3
   Acetyl-CoA + H2O + Oxaloacetate => Citrate + CoA + H+  (cytosol)
   Genes: PP_4194

4. Aconitase (half-reaction A, Citrate hydro-lyase) (ACONTa), EC 4.2.1.3
   Citrate <=> Cis-Aconitate + H2O  (cytosol)
   Genes: PP_2112 or PP_2339

5. Aconitase (half-reaction B, Isocitrate hydro-lyase) (ACONTb), EC 4.2.1.3
   Cis-Aconitate + H2O <=> Isocitrate  (cytosol)
   Genes: PP_2112 or PP_2339

6. Isocitrate dehydrogenase (NADP) (ICDHyr), EC 1.1.1.42
   Isocitrate + NADP+ <=> 2-Oxoglutarate + CO2 + NADPH  (cytosol)
   Genes: PP_4011 or PP_4012

7. 2-Oxogluterate dehydrogenase (AKGDH), EC 1.2.1.52, 1.2.4.2, 1.8.1.4
   2-Oxoglutarate + CoA + NAD+ => CO2 + NADH + Succinyl-CoA  (cytosol)
   Genes: PP_4187 and PP_4188 and PP_4189

8. Malate dehydrogenase (ubiquinone 8 as acceptor) (MDH2)
   L-Malate + Ubiquinone-8 => Oxaloacetate + Ubiquinol-8  (cytosol)
   Genes: PP_0751 or PP_1251 or PP_2925

Genes: PP_2112, PP_2339, PP_4194, PP_0897, PP_0944, PP_1755, PP_4011, PP_4012, PP_0654, PP_0751, PP_1251, PP_2925, PP_4187, PP_4188, PP_4189